iYL1228 strain model KP12778: genome-scale metabolic model of Klebsiella pneumoniae strain KP12778
A strain model derived from iYL1228 by gene presence; gene names are those of the reference strain.

The model has 2175 reactions, 1658 metabolites and 1132 genes. Metabolites by compartment: cytosol 971, periplasm 398, extracellular space 289.

Subsystems (reactions, genes):
- Extracellular exchange: 289, 0
- Transport, Outer Membrane Porin: 240, 4
- Glycerophospholipid Metabolism: 197, 20
- Cofactor and Prosthetic Group Biosynthesis: 147, 133
- Tranpsort, Inner Membrane: 142, 114
- Alternate Carbon Metabolism: 135, 118
- Cell Envelope Biosynthesis: 128, 44
- Nucleotide Salvage Pathway: 121, 60
- Transport, Inner Membrane: 87, 87
- Inorganic Ion Transport and Metabolism: 53, 52
- Lipopolysaccharide Biosynthesis / Recycling: 42, 29
- Membrane Lipid Metabolism: 41, 16
- Oxidative Phosphorylation: 37, 72
- Arginine and Proline Metabolism: 35, 40
- Murein Recycling: 33, 27
- Transport, Outer Membrane: 25, 13
- Purine and Pyrimidine Biosynthesis: 24, 22
- Tyrosine, Tryptophan, and Phenylalanine Metabolism: 21, 24
- Methionine Metabolism: 21, 20
- tRNA charging: 21, 22
- Glycolysis/Gluconeogenesis: 21, 28
- Exchange: 20, 6
- Transport: 19, 3
- Valine, Leucine, and Isoleucine Metabolism: 18, 21
- Unassigned: 18, 26
- Threonine and Lysine Metabolism: 17, 20
- Fatty Acid  Biosynthesis: 15, 3
- Histidine Metabolism: 15, 14
- Vitamin B12 Metabolism: 14, 13
- Citric Acid Cycle: 12, 17
- Cysteine Metabolism: 12, 23
- Glycine and Serine Metabolism: 12, 11
- Pyruvate Metabolism: 10, 25
- Pentose Phosphate Pathway: 10, 11
- Murein Biosynthesis: 10, 9
- Tyrosine metabolism: 9, 10
- Benzoate degradation: 8, 13
- Alanine and Aspartate Metabolism: 8, 10
- Anaplerotic Reactions: 8, 9
- Inositol Metabolism: 6, 7
- Nitrogen Metabolism: 6, 4
- Pentose and Glucuronate Interconversions: 6, 6
- Purine Metabolism: 6, 9
- Methylglyoxal Metabolism: 5, 8
- Lysine Metabolism: 5, 5
- Starch and Sucrose Metabolism: 5, 9
- Folate Metabolism: 5, 4
- Glutamate Metabolism: 5, 7
- Glycine, Serine and threonine metabolism: 3, 1
- Biomass and maintenance functions: 3, 1
- Phenylalanine Metabolism: 3, 10
- Glycerolipid Metabolism: 2, 7
- Butanoate Metabolism: 2, 1
- Tranport: 2, 1
- Glyoxylate Metabolism: 2, 2
- Glycerolipid metabolism: 2, 1
- Intracellular source/sink: 2, 0
- Amino acid, ala: 1, 0
- Alanine Aspartate Metabolism: 1, 1
- Transport, Extracellular: 1, 1
- Glutamate metabolism: 1, 2
- Purine Metabolism, Transport: 1, 1
- Riboflavin Metabolism: 1, 1
- Nucleotide Metabolism: 1, 0
- Thiamine Metabolism: 1, 1
- Tryptophan metabolism: 1, 2
- Urea Cycle: 1, 3

Biomass reaction Biomass: 0.007 ADP-L-glycero-D-manno-heptose [cytosol] + 0.621 L-Alanine [cytosol] + 0.306 L-Arginine [cytosol] + 0.204 L-Asparagine [cytosol] + 0.31 L-Aspartate [cytosol] + 71.785 ATP C10H12N5O13P3 [cytosol] + 0.0013 Cardiolipin (tetrahexadecanoyl, n-C16:0) [periplasm] + 0.0004 Cardiolipin (tetrahexadec-9-enoyl, n-C16:1) [periplasm] + 0.0002 Cardiolipin (tetraoctadec-11-enoyl, n-C18:1) [periplasm] + 0.117 CTP C9H12N3O14P3 [cytosol] + 0.078 L-Cysteine [cytosol] + 0.017 DATP C10H12N5O12P3 [cytosol] + 0.022 DCTP C9H12N3O13P3 [cytosol] + 0.022 DGTP C10H12N5O13P3 [cytosol] + 0.142 DTDP-L-rhamnose [cytosol] + 0.017 DTTP C10H13N2O14P3 [cytosol] + 0.011 D-Glucosamine 6-phosphate [cytosol] + 0.251 L-Glutamine [cytosol] + 0.304 L-Glutamate [cytosol] + 0.539 Glycine [cytosol] + 0.124 GTP C10H12N5O14P3 [cytosol] + 66.5191 H2O [cytosol] + 0.089 L-Histidine [cytosol] + 0.199 L-Isoleucine [cytosol] + 0.005 3-Deoxy-D-manno-2-octulosonate [cytosol] + 0.383 L-Leucine [cytosol] + 0.0204 2,3,2'3'-Tetrakis(beta-hydroxymyristoyl)-D-glucosaminyl-1,6-beta-D-glucosamine 1,4'-bisphosphate [cytosol] + 0.239 L-Lysine [cytosol] + 0.053 D-Mannose 1-phosphate [cytosol] + 0.095 L-Methionine [cytosol] + 0.011 Two disacharide linked murein units, pentapeptide crosslinked tetrapeptide (A2pm->D-ala) (middle of chain) [periplasm] + 0.01148 Phosphatidylethanolamine (dihexadecanoyl, n-C16:0) [cytosol] + 0.02952 Phosphatidylethanolamine (dihexadecanoyl, n-C16:0) [periplasm] + 0.00364 Phosphatidylethanolamine (dihexadec-9enoyl, n-C16:1) [cytosol] + 0.00936 Phosphatidylethanolamine (dihexadec-9enoyl, n-C16:1) [periplasm] + 0.00224 Phosphatidylethanolamine (dioctadec-11-enoyl, n-C18:1) [cytosol] + 0.00576 Phosphatidylethanolamine (dioctadec-11-enoyl, n-C18:1) [periplasm] + 0.001185 Phosphatidylglycerol (dihexadecanoyl, n-C16:0) [cytosol] + 0.001015 Phosphatidylglycerol (dihexadecanoyl, n-C16:0) [periplasm] + 0.000377 Phosphatidylglycerol (dihexadec-9-enoyl, n-C16:1) [cytosol] + 0.000323 Phosphatidylglycerol (dihexadec-9-enoyl, n-C16:1) [periplasm] + 0.000215 Phosphatidylglycerol (dioctadec-11-enoyl, n-C18:1) [cytosol] + 0.000185 Phosphatidylglycerol (dioctadec-11-enoyl, n-C18:1) [periplasm] + 0.211 L-Phenylalanine [cytosol] + 0.191 L-Proline [cytosol] + 0.444 L-Serine [cytosol] + 0.265 L-Threonine [cytosol] + 0.066 L-Tryptophan [cytosol] + 0.0408 Tetradecanoate (n-C14:0) [cytosol] + 0.066 L-Tyrosine [cytosol] + 0.003 UDPglucose [cytosol] + 0.076 UDPgalactose [cytosol] + 0.001 UDPgalacturonate [cytosol] + 0.107 UTP C9H11N2O15P3 [cytosol] + 0.319 L-Valine [cytosol] => 71.7 ADP C10H12N5O10P2 [cytosol] + 71.7 H+ [cytosol] + 71.7 Phosphate [cytosol] + 0.51169 Diphosphate [cytosol]